One subsystem of PlantCoreMetabolism v2.0.0 (corihart/Thesis_code), a genome-scale metabolic model of an organism or community that the file does not name: 7 reactions.

reaction | equation | compartment | EC | gene rule | PMID
DAHPSYN-RXN:2-dehydro-3-deoxyphosphoheptonate aldolase | PHOSPHO-ENOL-PYRUVATE + ERYTHROSE-4P + H2O → 3-DEOXY-D-ARABINO-HEPTULOSONATE-7-P + Pi | plastid | 2.5.1.54 | - | -
3-DEHYDROQUINATE-SYNTHASE-RXN:NIL | 3-DEOXY-D-ARABINO-HEPTULOSONATE-7-P → 5-Dehydroquinate + Pi | plastid | 4.2.3.4 | - | -
3-DEHYDROQUINATE-DEHYDRATASE-RXN:NIL | 5-Dehydroquinate → H+ + H2O + 3-DEHYDRO-SHIKIMATE | plastid | 4.2.1.10 | - | -
SHIKIMATE-5-DEHYDROGENASE-RXN:Shikimate 5-dehydrogenase | 3-DEHYDRO-SHIKIMATE + NADPH + 2 H+ → NADP + Shikimate | plastid | 1.1.1.25 | - | -
SHIKIMATE-KINASE-RXN:shikimate-kinase | 0.1 aATP + Shikimate + 0.9 ATP → SHIKIMATE-5P + 0.2 aADP + 0.8 ADP + 0.9 H+ | plastid | 2.7.1.71 | - | -
2.5.1.19-RXN:NIL | PHOSPHO-ENOL-PYRUVATE + SHIKIMATE-5P → 3-ENOLPYRUVYL-SHIKIMATE-5P + Pi | plastid | 2.5.1.19 | - | -
CHORISMATE-SYNTHASE-RXN:Chorismate synthase | 3-ENOLPYRUVYL-SHIKIMATE-5P → Chorismate + Pi | plastid | 4.2.3.5 | - | -

Subsystem: chorismatebiosynthesis